A KEGG organism pathway
Organism: Mycobacterium tuberculosis variant bovis BCG Tokyo 172 (Prokaryotes > Bacteria > Actinomycetota > Mycobacterium)
Derived from the reference map by orthology, which does not show that the pathway is active here.

[Reaction sequence 1]
1. D-Fructose 6-phosphate => D-Glucosamine 6-phosphate. L-Glutamine + D-Fructose 6-phosphate <=> L-Glutamate + D-Glucosamine 6-phosphate (R00768, EC 2.6.1.16). Catalysed by glutamine---fructose-6-phosphate transaminase (isomerizing): glmS (JTY_3502).
2. D-Glucosamine 6-phosphate <=> alpha-D-Glucosamine 1-phosphate. alpha-D-Glucosamine 1-phosphate <=> D-Glucosamine 6-phosphate (R02060, EC 5.4.2.10). Catalysed by phosphoglucosamine mutase: mrsA (JTY_3507).
3. alpha-D-Glucosamine 1-phosphate => N-Acetyl-alpha-D-glucosamine 1-phosphate. Acetyl-CoA + alpha-D-Glucosamine 1-phosphate <=> CoA + N-Acetyl-alpha-D-glucosamine 1-phosphate (R05332, EC 2.3.1.157). Catalysed by bifunctional UDP-N-acetylglucosamine pyrophosphorylase / glucosamine-1-phosphate N-acetyltransferase: glmU (JTY_1047).
4. N-Acetyl-alpha-D-glucosamine 1-phosphate => UDP-N-acetyl-alpha-D-glucosamine. UTP + N-Acetyl-alpha-D-glucosamine 1-phosphate <=> Diphosphate + UDP-N-acetyl-alpha-D-glucosamine (R00416, EC 2.7.7.23). Catalysed by bifunctional UDP-N-acetylglucosamine pyrophosphorylase / glucosamine-1-phosphate N-acetyltransferase: glmU.
5. UDP-N-acetyl-alpha-D-glucosamine => UDP-N-acetyl-3-(1-carboxyvinyl)-D-glucosamine. Phosphoenolpyruvate + UDP-N-acetyl-alpha-D-glucosamine <=> UDP-N-acetyl-3-(1-carboxyvinyl)-D-glucosamine + Orthophosphate (R00660, EC 2.5.1.7). Catalysed by UDP-N-acetylglucosamine 1-carboxyvinyltransferase: murA (JTY_1350).
6. UDP-N-acetyl-3-(1-carboxyvinyl)-D-glucosamine => UDP-N-acetylmuramate. UDP-N-acetylmuramate + NAD+ <=> UDP-N-acetyl-3-(1-carboxyvinyl)-D-glucosamine + NADH + H+ (R03191, EC 1.3.1.98). Catalysed by UDP-N-acetylmuramate dehydrogenase: murB (JTY_0493). Alternatively: UDP-N-acetylmuramate + NADP+ <=> UDP-N-acetyl-3-(1-carboxyvinyl)-D-glucosamine + NADPH + H+ (R03192, EC 1.3.1.98). Catalysed by UDP-N-acetylmuramate dehydrogenase: murB.

[Reaction sequence 2]
1. alpha-D-Glucose => alpha-D-Glucose 6-phosphate. ATP + alpha-D-Glucose <=> ADP + alpha-D-Glucose 6-phosphate (R01786, EC 2.7.1.2). Catalysed by glucokinase: JTY_0669. Alternatively: Polyphosphate + alpha-D-Glucose <=> Polyphosphate + alpha-D-Glucose 6-phosphate (R02189, EC 2.7.1.63). Catalysed by polyphosphate glucokinase: ppgK (JTY_2709).
2. alpha-D-Glucose 6-phosphate <=> D-Glucose 1-phosphate. D-Glucose 1-phosphate <=> alpha-D-Glucose 6-phosphate (R00959, EC 5.4.2.2). Catalysed by phosphoglucomutase: pgmA (JTY_3088).
3. D-Glucose 1-phosphate <=> UDP-glucose. UTP + D-Glucose 1-phosphate <=> Diphosphate + UDP-glucose (R00289, EC 2.7.7.9). Catalysed by UTP--glucose-1-phosphate uridylyltransferase: galU (JTY_1020).

[Reaction sequence 3]
1. D-Fructose 6-phosphate <=> D-Mannose 6-phosphate. D-Mannose 6-phosphate <=> D-Fructose 6-phosphate (R00772, EC 5.3.1.8). Catalysed by mannose-6-phosphate isomerase: manA (JTY_3280).
2. D-Mannose 6-phosphate <=> D-Mannose 1-phosphate (R01818, EC 5.4.2.8). Catalysed by phosphomannomutase: manB (JTY_3282), pmmB_1 (JTY_3333), pmmB_2 (JTY_3353), pmmB_3 (JTY_3373).
3. D-Mannose 1-phosphate <=> GDP-mannose. GTP + D-Mannose 1-phosphate <=> Diphosphate + GDP-mannose (R00885, EC 2.7.7.13). Catalysed by mannose-1-phosphate guanylyltransferase: manC (JTY_3289).

[Reaction sequence 4]
1. alpha-D-Galactose => alpha-D-Galactose 1-phosphate. ATP + alpha-D-Galactose <=> ADP + alpha-D-Galactose 1-phosphate (R01092, EC 2.7.1.6). Catalysed by galactokinase: galK (JTY_0636).
2. alpha-D-Galactose 1-phosphate <=> UDP-alpha-D-galactose. UDP-glucose + alpha-D-Galactose 1-phosphate <=> D-Glucose 1-phosphate + UDP-alpha-D-galactose (R00955, EC 2.7.7.12). Catalysed by UDPglucose--hexose-1-phosphate uridylyltransferase: galT (JTY_0635).

[Reaction sequence 5]
1. UDP-glucose <=> UDP-alpha-D-galactose (R00291, EC 5.1.3.2). Catalysed by UDP-glucose 4-epimerase: galE2 (JTY_0514), galE1 (JTY_3693).
2. UDP-alpha-D-galactose <=> UDP-alpha-D-galactofuranose (R00505, EC 5.4.99.9). Catalysed by UDP-galactopyranose mutase: glf (JTY_3873).

[Further reactions]
* UDP-glucose => UDP-glucuronate. UDP-glucose + H2O + 2 NAD+ <=> UDP-glucuronate + 2 NADH + 2 H+ (R00286, EC 1.1.1.22). Catalysed by UDPglucose 6-dehydrogenase: udgA (JTY_0332).
* N-Acetyl-D-glucosamine 6-phosphate => D-Glucosamine 6-phosphate. N-Acetyl-D-glucosamine 6-phosphate + H2O <=> D-Glucosamine 6-phosphate + Acetate (R02059, EC 3.5.1.25). Catalysed by N-acetylglucosamine-6-phosphate deacetylase: nagA (JTY_3402).
* Chitobiose => N-Acetyl-D-glucosamine. Chitobiose + H2O <=> 2 N-Acetyl-D-glucosamine (R00022, EC 3.2.1.52). Catalysed by beta-N-acetylhexosaminidase: lpqI (JTY_0244).
* alpha-D-Glucose 6-phosphate <=> beta-D-Fructose 6-phosphate (R02740, EC 5.3.1.9). Catalysed by glucose-6-phosphate isomerase: pgi (JTY_0970).
* alpha-D-Glucose 6-phosphate <=> D-Fructose 6-phosphate (R13199, EC 5.3.1.9). Catalysed by glucose-6-phosphate isomerase: pgi.
* D-Glucose 1-phosphate <=> ADP-glucose. ATP + D-Glucose 1-phosphate <=> Diphosphate + ADP-glucose (R00948, EC 2.7.7.27). Catalysed by glucose-1-phosphate adenylyltransferase: glgC (JTY_1248).
* D-Glucose 1-phosphate => dTDP-glucose. dTTP + D-Glucose 1-phosphate <=> Diphosphate + dTDP-glucose (R02328, EC 2.7.7.24). Catalysed by glucose-1-phosphate thymidylyltransferase: rmlA (JTY_0343).
* UDP-L-arabinose <=> UDP-L-arabinofuranose (R09009, EC 5.4.99.9). Catalysed by UDP-galactopyranose mutase: glf.

Name of this pathway: Amino sugar and nucleotide sugar metabolism - Mycobacterium tuberculosis variant bovis BCG Tokyo 172
KEGG pathway mbt00520
Class: Metabolism > Glycan biosynthesis and metabolism

[Modules complete in this genome]
* UDP-Glc biosynthesis, Glc => UDP-Glc (M00549)
* UDP-Gal biosynthesis, Gal => UDP-Gal (M00554)
* UDP-GlcNAc biosynthesis, prokaryotes, Fru-6P => UDP-GlcNAc (M00909)
* UDP-MurNAc biosynthesis, Fru-6P => UDP-MurNAc (M00995)
* UDP-Galf biosynthesis, UDP-Glc => UDP-Galf (M01004)
* GDP-Man biosynthesis, Fru-6P => GDP-Man (M01000)
